Pathway: Arginine and proline metabolism - Escherichia coli LY180
KEGG pathway ecol00330
Organism: Escherichia coli LY180 (Prokaryotes > Bacteria > Enterobacteria > Escherichia)
Derived from the reference map by orthology, which does not show that the pathway is active here.
Class: Metabolism > Amino acid metabolism

[GABA biosynthesis, prokaryotes, putrescine => GABA (module M00136, complete in this genome)]
1) Putrescine => gamma-L-Glutamylputrescine. ATP + L-Glutamate + Putrescine <=> ADP + Orthophosphate + gamma-L-Glutamylputrescine (R07414, EC 6.3.1.11). Catalysed by gamma-glutamylputrescine synthase: LY180_06605.
2) gamma-L-Glutamylputrescine => gamma-Glutamyl-gamma-aminobutyraldehyde. gamma-L-Glutamylputrescine + H2O + Oxygen <=> gamma-Glutamyl-gamma-aminobutyraldehyde + Ammonia + Hydrogen peroxide (R07415, EC 1.4.3.-). Catalysed by gamma-glutamylputrescine oxidase: LY180_06625.
3) gamma-Glutamyl-gamma-aminobutyraldehyde => 4-(L-gamma-Glutamylamino)butanoate. gamma-Glutamyl-gamma-aminobutyraldehyde + NAD+ + H2O <=> 4-(L-gamma-Glutamylamino)butanoate + NADH + H+ (R07417, EC 1.2.1.99). Catalysed by 4-(gamma-glutamylamino)butanal dehydrogenase: LY180_06620. Alternatively: gamma-Glutamyl-gamma-aminobutyraldehyde + NADP+ + H2O <=> 4-(L-gamma-Glutamylamino)butanoate + NADPH + H+ (R07418, EC 1.2.1.99). Catalysed by 4-(gamma-glutamylamino)butanal dehydrogenase: LY180_06620.
4) 4-(L-gamma-Glutamylamino)butanoate => 4-Aminobutanoate. 4-(L-gamma-Glutamylamino)butanoate + H2O <=> 4-Aminobutanoate + L-Glutamate (R07419, EC 3.5.1.94). Catalysed by gamma-glutamyl-gamma-aminobutyrate hydrolase: puuD (LY180_06610).

[Arginine succinyltransferase pathway, arginine => glutamate (module M00879, complete in this genome)]
1) L-Arginine => N2-Succinyl-L-arginine. Succinyl-CoA + L-Arginine <=> CoA + N2-Succinyl-L-arginine (R00832, EC 2.3.1.109). Catalysed by arginine N-succinyltransferase: LY180_09095.
2) N2-Succinyl-L-arginine => N2-Succinyl-L-ornithine. N2-Succinyl-L-arginine + 2 H2O <=> N2-Succinyl-L-ornithine + CO2 + 2 Ammonia (R04189, EC 3.5.3.23). Catalysed by succinylarginine dihydrolase: LY180_09085.
3) N2-Succinyl-L-ornithine => N-Succinyl-L-glutamate 5-semialdehyde. N2-Succinyl-L-ornithine + 2-Oxoglutarate <=> N-Succinyl-L-glutamate 5-semialdehyde + L-Glutamate (R04217, EC 2.6.1.81). Catalysed by succinylornithine aminotransferase: LY180_09100.
4) N-Succinyl-L-glutamate 5-semialdehyde => N-Succinyl-L-glutamate. N-Succinyl-L-glutamate 5-semialdehyde + NAD+ + H2O <=> N-Succinyl-L-glutamate + NADH + H+ (R05049, EC 1.2.1.71). Catalysed by succinylglutamic semialdehyde dehydrogenase: astD (LY180_09090).
5) N-Succinyl-L-glutamate => L-Glutamate. N-Succinyl-L-glutamate + H2O <=> L-Glutamate + Succinate (R00411, EC 3.5.1.96). Catalysed by succinylglutamate desuccinylase: LY180_09080.

[Polyamine biosynthesis, arginine => agmatine => putrescine => spermidine (module M00133, complete in this genome)]
1) L-Arginine => Agmatine. L-Arginine <=> Agmatine + CO2 (R00566, EC 4.1.1.19). Catalysed by arginine decarboxylase: LY180_21625; arginine decarboxylase: LY180_15155.
2) Agmatine => Putrescine. Agmatine + H2O <=> Putrescine + Urea (R01157, EC 3.5.3.11). Catalysed by agmatinase: LY180_15135.
3) New starting compound: S-Adenosyl-L-methionine => S-Adenosylmethioninamine. S-Adenosyl-L-methionine + H+ <=> S-Adenosylmethioninamine + CO2 (R00178, EC 4.1.1.50). Catalysed by S-adenosylmethionine decarboxylase: LY180_00580.
4) S-Adenosylmethioninamine + Putrescine => Spermidine. S-Adenosylmethioninamine + Putrescine <=> 5'-Methylthioadenosine + Spermidine (R01920, EC 2.5.1.16). Catalysed by spermidine synthase: LY180_00585.

[Proline biosynthesis, glutamate => proline (module M00015, complete in this genome)]
1) L-Glutamate => L-Glutamyl 5-phosphate. ATP + L-Glutamate <=> ADP + L-Glutamyl 5-phosphate (R00239, EC 2.7.2.11). Catalysed by glutamate 5-kinase: LY180_01775.
2) L-Glutamyl 5-phosphate => L-Glutamate 5-semialdehyde. L-Glutamate 5-semialdehyde + Orthophosphate + NADP+ <=> L-Glutamyl 5-phosphate + NADPH + H+ (R03313, EC 1.2.1.41). Catalysed by glutamate-5-semialdehyde dehydrogenase: LY180_01780.
3) L-Glutamate 5-semialdehyde <=> (S)-1-Pyrroline-5-carboxylate. L-Glutamate 5-semialdehyde <=> (S)-1-Pyrroline-5-carboxylate + H2O (R03314). Non-enzymatic.
4) (S)-1-Pyrroline-5-carboxylate <=> L-Proline. L-Proline + NADP+ <=> (S)-1-Pyrroline-5-carboxylate + NADPH + H+ (R01251, EC 1.5.1.2). Catalysed by pyrroline-5-carboxylate reductase: LY180_02255.

[Proline degradation, proline => glutamate (module M00970, complete in this genome)]
1) L-Proline => (S)-1-Pyrroline-5-carboxylate. L-Proline + Quinone <=> (S)-1-Pyrroline-5-carboxylate + Hydroquinone (R01253, EC 1.5.5.2). Catalysed by RHH-type transcriptional regulator, proline utilization regulon repressor / proline dehydrogenase / delta 1-pyrroline-5-carboxylate dehydrogenase: putA (LY180_05310).
2) (S)-1-Pyrroline-5-carboxylate <=> L-Glutamate 5-semialdehyde. L-Glutamate 5-semialdehyde <=> (S)-1-Pyrroline-5-carboxylate + H2O (R03314). Non-enzymatic.
3) L-Glutamate 5-semialdehyde => L-Glutamate. L-Glutamate 5-semialdehyde + NADP+ + H2O <=> L-Glutamate + NADPH + H+ (R13148, EC 1.2.1.88). Catalysed by RHH-type transcriptional regulator, proline utilization regulon repressor / proline dehydrogenase / delta 1-pyrroline-5-carboxylate dehydrogenase: putA.

[Further reactions]
  (S)-1-Pyrroline-5-carboxylate <=> L-Proline. L-Proline + NAD+ <=> (S)-1-Pyrroline-5-carboxylate + NADH + H+ (R01248, EC 1.5.1.2). Catalysed by pyrroline-5-carboxylate reductase: LY180_02255.
  L-Ornithine => Putrescine. L-Ornithine <=> Putrescine + CO2 (R00670, EC 4.1.1.17). Catalysed by ornithine decarboxylase: LY180_03680, LY180_15285.
  4-Aminobutyraldehyde => 4-Aminobutanoate. 4-Aminobutyraldehyde + NAD+ + H2O <=> 4-Aminobutanoate + NADH + H+ (R02549, EC 1.2.1.19). Catalysed by aminobutyraldehyde dehydrogenase: LY180_07500.
  Putrescine => N-Acetylputrescine. Acetyl-CoA + Putrescine <=> CoA + N-Acetylputrescine (R01154, EC 2.3.1.57). Catalysed by diamine N-acetyltransferase: LY180_08250.
  Putrescine => 4-Aminobutyraldehyde. Putrescine + 2-Oxoglutarate <=> 4-Aminobutyraldehyde + L-Glutamate (R01155, EC 2.6.1.82). Catalysed by putrescine aminotransferase: LY180_15860.
  Creatinine => N-Methylhydantoin. Creatinine + H2O <=> N-Methylhydantoin + Ammonia (R02922, EC 3.5.4.21). Catalysed by cytosine/creatinine deaminase: LY180_02075.
  L-Glutamate 5-semialdehyde => L-Glutamate. L-Glutamate 5-semialdehyde + NAD+ + H2O <=> L-Glutamate + NADH + H+ (R00245, EC 1.2.1.88). Catalysed by RHH-type transcriptional regulator, proline utilization regulon repressor / proline dehydrogenase / delta 1-pyrroline-5-carboxylate dehydrogenase: putA.
  (S)-1-Pyrroline-5-carboxylate => L-Glutamate. (S)-1-Pyrroline-5-carboxylate + NAD+ + 2 H2O <=> L-Glutamate + NADH + H+ (R00707, EC 1.2.1.88). Catalysed by RHH-type transcriptional regulator, proline utilization regulon repressor / proline dehydrogenase / delta 1-pyrroline-5-carboxylate dehydrogenase: putA.
  L-1-Pyrroline-3-hydroxy-5-carboxylate => Hydroxyproline. Hydroxyproline + NAD+ <=> L-1-Pyrroline-3-hydroxy-5-carboxylate + NADH + H+ (R03291, EC 1.5.1.2). Catalysed by pyrroline-5-carboxylate reductase: LY180_02255.
  L-1-Pyrroline-3-hydroxy-5-carboxylate => Hydroxyproline. Hydroxyproline + NADP+ <=> L-1-Pyrroline-3-hydroxy-5-carboxylate + NADPH + H+ (R03293, EC 1.5.1.2). Catalysed by pyrroline-5-carboxylate reductase: LY180_02255.
  L-4-Hydroxyglutamate semialdehyde => L-erythro-4-Hydroxyglutamate. L-erythro-4-Hydroxyglutamate + NADH + H+ <=> L-4-Hydroxyglutamate semialdehyde + NAD+ + H2O (R05051, EC 1.2.1.88). Catalysed by RHH-type transcriptional regulator, proline utilization regulon repressor / proline dehydrogenase / delta 1-pyrroline-5-carboxylate dehydrogenase: putA.
  L-erythro-4-Hydroxyglutamate => (4R)-4-Hydroxy-2-oxoglutarate. L-erythro-4-Hydroxyglutamate + 2-Oxoglutarate <=> (4R)-4-Hydroxy-2-oxoglutarate + L-Glutamate (R05052, EC 2.6.1.1). Catalysed by aspartate aminotransferase: LY180_04875.
  L-1-Pyrroline-3-hydroxy-5-carboxylate => L-erythro-4-Hydroxyglutamate. L-1-Pyrroline-3-hydroxy-5-carboxylate + NAD+ + 2 H2O <=> L-erythro-4-Hydroxyglutamate + NADH + H+ (R04444, EC 1.2.1.88). Catalysed by RHH-type transcriptional regulator, proline utilization regulon repressor / proline dehydrogenase / delta 1-pyrroline-5-carboxylate dehydrogenase: putA.
  L-1-Pyrroline-3-hydroxy-5-carboxylate => L-erythro-4-Hydroxyglutamate. L-1-Pyrroline-3-hydroxy-5-carboxylate + NADP+ + 2 H2O <=> L-erythro-4-Hydroxyglutamate + NADPH + H+ (R04445, EC 1.2.1.88). Catalysed by RHH-type transcriptional regulator, proline utilization regulon repressor / proline dehydrogenase / delta 1-pyrroline-5-carboxylate dehydrogenase: putA.

[Compounds on the reference map, across all species]
Peptide; S-Adenosyl-L-methionine; Pyruvate; L-Glutamate; Glyoxylate; L-Arginine; L-Ornithine; Urea; Putrescine; L-Proline; Agmatine; Sarcosine; p-Coumaroyl-CoA; Creatine; Spermidine; 4-Aminobutanoate; Feruloyl-CoA; 5-Aminopentanoate; N-Carbamoylputrescine; L-Aspartate 4-semialdehyde; Nitric oxide; 4-Aminobutyraldehyde; Guanidinoacetate; Spermine; D-Proline; Creatinine; Homocarnosine; 1,3-Diaminopropane; 4-Guanidinobutanoate; N-Carbamoylsarcosine; 5-Amino-2-oxopentanoic acid; S-Adenosylmethioninamine; Hydroxyproline; L-Glutamate 5-semialdehyde; N-Acetyl-L-glutamate 5-semialdehyde; Nopaline; Phosphocreatine; N-Methylhydantoin; 4-Guanidinobutanal; N-Acetylputrescine; 4-Acetamidobutanoate; 4-Guanidinobutanamide; Phosphoguanidinoacetate; L-Glutamyl 5-phosphate; N2-Succinyl-L-arginine; Norspermidine; N2-Succinyl-L-ornithine; 1-Pyrroline-2-carboxylate; 5-Guanidino-2-oxopentanoate; (S)-1-Pyrroline-5-carboxylate; Octopine; L-1-Pyrroline-3-hydroxy-5-carboxylate; trans-3-Hydroxy-L-proline; N-Succinyl-L-glutamate; N-Succinyl-L-glutamate 5-semialdehyde; N(omega)-Hydroxyarginine; N4-Acetylaminobutanal; L-4-Hydroxyglutamate semialdehyde; L-Arginine phosphate; (4R)-4-Hydroxy-2-oxoglutarate; L-erythro-4-Hydroxyglutamate; Feruloylputrescine; gamma-L-Glutamylputrescine; gamma-Glutamyl-gamma-aminobutyraldehyde; 4-(L-gamma-Glutamylamino)butanoate; Carboxyspermidine; Carboxynorspermidine; p-Coumaroylputrescine; cis-3-Hydroxy-L-proline

[Modules complete in this genome]
  Polyamine biosynthesis, arginine => agmatine => putrescine => spermidine (M00133)
  GABA biosynthesis, prokaryotes, putrescine => GABA (M00136)
  Proline biosynthesis, glutamate => proline (M00015)
  Arginine succinyltransferase pathway, arginine => glutamate (M00879)
  Proline degradation, proline => glutamate (M00970)

[Related pathways]
  Citrate cycle (TCA cycle); Arginine biosynthesis; Alanine, aspartate and glutamate metabolism; Glycine, serine and threonine metabolism; Cysteine and methionine metabolism; Lysine degradation; beta-Alanine metabolism; D-Amino acid metabolism; Glutathione metabolism; Glyoxylate and dicarboxylate metabolism; Butanoate metabolism; Pantothenate and CoA biosynthesis
